Exchange and demand reactions in Saccharomyces cerevisiae S288C
Subsystem of Results_151015_negative_control_0.25_iMM904_NADcorrected_1127_FTHFLm_YPD_g_m_n_c (tlawrence3/Tasmanian-Devil), a genome-scale metabolic model of Saccharomyces cerevisiae S288C. It holds 32 reactions.

Boundary reactions, extracellular space, leaves the system: 2 methyl 1 butanol; 2_phenylethanol; 4_Aminobutanoate; R R 2 3 Butanediol; CO2; L_Cysteine; L_Glutamine; Guanine; Hypoxanthine; isobutyl_alcohol; Ornithine; Succinate; tetradecanoate n C140; Xanthine.

Boundary reactions, extracellular space, both ways: Adenine; L_Alanine; L_Arginine; L_Aspartate; D_Glucose; L_Glutamate; Glycine; Guanosine; L_Histidine; L_Isoleucine; L_Leucine; L_Lysine; L_Proline; L_Serine; L_Threonine; L_Tyrosine; L_Valine; Xanthosine.